Halomonas_RASTV1 (EnuhBlaise/Halomonas-elongata-Genome-Scale-Model): Valine, leucine, and isoleucine metabolism
Organism: an organism or community that the file does not name
21 reactions and 23 genes.
The model file names no subsystems; reactions are grouped by the subsystem or pathway that their identifiers have in BiGG, VMH, KEGG or MetaCyc, so a group may be only a fragment of its pathway.

- H2O + (S)-3-Hydroxyisobutyryl-CoA → CoA + H+ + 3-Hydroxy-2-methylpropanoate in the cytosol. 3-hydroxyisobutyryl-CoA hydrolase (EC 3.1.2.4), no gene assigned.
- NAD+ + 3-Hydroxy-2-methylpropanoate → H+ + NADH + (S)-Methylmalonate semialdehyde in the cytosol. 3-hydroxyisobutyrate dehydrogenase (EC 1.1.1.35), encoded by fig_6666666_879901_peg_1640 or fig_6666666_879901_peg_401.
- H+ + 2 Pyruvate → (S)-2-Acetolactate + CO2 in the cytosol. Acetolactate synthase (EC 2.2.1.6), encoded by fig_6666666_879901_peg_2225 or fig_6666666_879901_peg_3014 or (fig_6666666_879901_peg_2939 and fig_6666666_879901_peg_2940).
- (R)-2,3-Dihydroxy-3-methylbutanoate + NADP+ ⇌ (S)-2-Acetolactate + H+ + NADPH in the cytosol. Ketol-acid reductoisomerase (2,3-dihydroxy-3-methylbutanoate) (EC 1.1.1.86), encoded by fig_6666666_879901_peg_2943.
- O2 + 2 Isobutyryl-CoA → 2 H2O + 2 2-Methylprop-2-enoyl-CoA in the cytosol. Acyl CoA dehydrogenase  isobutyryl CoA (EC 1.3.99.2), encoded by fig_6666666_879901_peg_403.
- (R)-2,3-Dihydroxy-3-methylbutanoate → 3-Methyl-2-oxobutanoate + H2O in the cytosol. Dihydroxy-acid dehydratase (2,3-dihydroxy-3-methylbutanoate) (EC 4.2.1.9), encoded by fig_6666666_879901_peg_1065 or fig_6666666_879901_peg_1066 or fig_6666666_879901_peg_1243 or fig_6666666_879901_peg_2961 or fig_6666666_879901_peg_68.
- 3-Methyl-2-oxobutanoate + Acetyl-CoA + H2O → 3-Carboxy-3-hydroxy-4-methylpentanoate + CoA + H+ in the cytosol. 2-isopropylmalate synthase (EC 2.3.3.13), encoded by fig_6666666_879901_peg_1578.
- 2-Isopropylmaleate + H2O ⇌ 3-Carboxy-3-hydroxy-4-methylpentanoate in the cytosol. 2-isopropylmalate hydratase (EC 4.2.1.33), encoded by fig_6666666_879901_peg_90 and fig_6666666_879901_peg_91.
- H2O + NAD+ + L-Valine ⇌ 3-Methyl-2-oxobutanoate + H+ + NADH + Ammonium in the cytosol. Valine dehydrogenase (EC 1.4.1.23, 1.4.1.9), encoded by fig_6666666_879901_peg_162.
- 2-Oxoglutarate + L-Valine ⇌ 3-Methyl-2-oxobutanoate + L-Glutamate in the cytosol. Valine transaminase (EC 2.6.1.6), encoded by fig_6666666_879901_peg_2829 or fig_6666666_879901_peg_935.
- 2-Oxoglutarate + L-Isoleucine ⇌ (S)-3-Methyl-2-oxopentanoate + L-Glutamate in the cytosol. Isoleucine transaminase (EC 2.6.1.42), encoded by fig_6666666_879901_peg_2829 or fig_6666666_879901_peg_935.
- 2-Oxoglutarate + L-Leucine ⇌ 4-Methyl-2-oxopentanoate + L-Glutamate in the cytosol. Leucine transaminase (EC 2.6.1.67), encoded by fig_6666666_879901_peg_2829.
- 4-Methyl-2-oxopentanoate + L-Glutamate → 2-Oxoglutarate + L-Leucine in the cytosol. Leucine transaminase (irreversible) (EC 2.6.1.67), encoded by fig_6666666_879901_peg_935.
- H2O + L-Leucine + NAD+ ⇌ 4-Methyl-2-oxopentanoate + H+ + NADH + Ammonium in the cytosol. L leucine dehydrogenase (EC 1.4.1.9), encoded by fig_6666666_879901_peg_162.
- 3-Carboxy-2-hydroxy-4-methylpentanoate + NAD+ → 3-Carboxy-4-methyl-2-oxopentanoate + H+ + NADH in the cytosol. 3-isopropylmalate dehydrogenase (EC 1.1.1.85), encoded by fig_6666666_879901_peg_89.
- 3-Carboxy-4-methyl-2-oxopentanoate + H+ → 4-Methyl-2-oxopentanoate + CO2 in the cytosol. 2-Oxo-4-methyl-3-carboxypentanoate decarboxylation (EC 1.1.1.85), spontaneous (no gene).
- 3-Carboxy-2-hydroxy-4-methylpentanoate ⇌ 2-Isopropylmaleate + H2O in the cytosol. 3-isopropylmalate dehydratase (EC 4.2.1.33), encoded by fig_6666666_879901_peg_90 and fig_6666666_879901_peg_91.
- L-Threonine → 2-Oxobutanoate + Ammonium in the cytosol. L-threonine deaminase (EC 4.3.1.19), encoded by fig_6666666_879901_peg_2098 or fig_6666666_879901_peg_2667 or fig_6666666_879901_peg_732.
- 2-Oxobutanoate + H+ + Pyruvate → (S)-2-Aceto-2-hydroxybutanoate + CO2 in the cytosol. 2-aceto-2-hydroxybutanoate synthase (EC 2.2.1.6), encoded by fig_6666666_879901_peg_2225 or fig_6666666_879901_peg_3014 or (fig_6666666_879901_peg_2939 and fig_6666666_879901_peg_2940).
- (S)-2-Aceto-2-hydroxybutanoate + H+ + NADPH ⇌ (R)-2,3-Dihydroxy-3-methylpentanoate + NADP+ in the cytosol. Ketol-acid reductoisomerase (2-Acetolactate) (EC 1.1.1.86), encoded by fig_6666666_879901_peg_2943.
- (R)-2,3-Dihydroxy-3-methylpentanoate → (S)-3-Methyl-2-oxopentanoate + H2O in the cytosol. Dihydroxy-acid dehydratase (2,3-dihydroxy-3-methylpentanoate) (EC 4.2.1.9), encoded by fig_6666666_879901_peg_1065 or fig_6666666_879901_peg_1066 or fig_6666666_879901_peg_1243 or fig_6666666_879901_peg_2961 or fig_6666666_879901_peg_68.

Genes: fig_6666666_879901_peg_2225, fig_6666666_879901_peg_3014, fig_6666666_879901_peg_2939, fig_6666666_879901_peg_2940, fig_6666666_879901_peg_403, fig_6666666_879901_peg_1065, fig_6666666_879901_peg_1066, fig_6666666_879901_peg_1243, fig_6666666_879901_peg_2961, fig_6666666_879901_peg_68, fig_6666666_879901_peg_1640, fig_6666666_879901_peg_401, fig_6666666_879901_peg_2829, fig_6666666_879901_peg_935, fig_6666666_879901_peg_89, fig_6666666_879901_peg_90, fig_6666666_879901_peg_91, fig_6666666_879901_peg_1578, fig_6666666_879901_peg_2943, fig_6666666_879901_peg_162, fig_6666666_879901_peg_2098, fig_6666666_879901_peg_2667, fig_6666666_879901_peg_732